Vitamin B2 metabolism in Lactobacillus rhamnosus LMS2 1
Subsystem of AGORA2 Lactobacillus rhamnosus LMS2 1, a genome-scale metabolic model of Lactobacillus rhamnosus LMS2 1, version 2.01. It holds 5 reactions and 6 genes.
Reactions are grouped by the subsystem they have in other AGORA2 strains.

- 4 Fe2+ + 4 H+ + O2 -> 4 Fe3+ + 2 H2O in the cytoplasm. Ferroxidase (EC 1.16.3.1), encoded by 525361.3.peg.1343 or 525361.3.peg.1591.
- ATP + GTP -> AMP + Guanosine 3-diphosphate 5-triphosphate + H+ in the cytoplasm. GTP diphosphokinase (EC 2.7.6.5), encoded by 525361.3.peg.516 or 525361.3.peg.826.
- ATP + Riboflavin -> ADP + FMN + H+ in the cytoplasm. Riboflavin Kinase (EC 2.7.1.26), encoded by 525361.3.552_17_19.peg.
- ATP + FMN + H+ -> FAD + Diphosphate in the cytoplasm. FMN Adenylyltransferase (EC 2.7.7.2), encoded by 525361.3.552_17_19.peg.
- FMN + H+ + NADPH -> Reduced FMN + NADP+ in the cytoplasm. FMN reductase (EC 1.5.1.29), encoded by 525361.3.peg.2524.